output (mishakula-group/BioEMMA_article): plasmalogen degradation
Organism: an organism or community that the file does not name
25 reactions and 1 gene.

- H2O + Lecithin <=> H+ + Carboxylic acid + 2-Lysolecithin in the cytosol. Phosphatidylcholine 2-acylhydrolase (EC 3.1.1.4), encoded by GJPNBCKF_03101.
- H2O + Plasmenylethanolamine <=> H+ + Carboxylic acid + 1-Alkenylglycerophosphoethanolamine in the cytosol. Plasmenylethanolamine 2-acylhydrolase (EC 3.1.1.4), encoded by GJPNBCKF_03101.
- H2O + 1-Radyl-2-acyl-sn-glycero-3-phosphocholine <=> H+ + Carboxylic acid + 1-Alkyl-sn-glycero-3-phosphocholine in the cytosol. Plasmanylcholine 2-acylhydrolase (EC 3.1.1.4), encoded by GJPNBCKF_03101.
- H2O + Plasmenylcholine <=> H+ + Carboxylic acid + 1-Alkenylglycerophosphocholine in the cytosol. Plasmenylcholine 2-acylhydrolase (EC 3.1.1.4), encoded by GJPNBCKF_03101.
- H2O + Plasmenylcholine <=> H+ + 1-Alkenylglycerophosphocholine + Alkanate in the cytosol. Plasmenylcholine 2-acylhydrolase (EC 3.1.1.4), encoded by GJPNBCKF_03101.
- H2O + 1,2-didodecanoyl-sn-glycerol 3-phosphate => 2 H+ + ddca + 1-dodecanoyl-sn-glycerol 3-phosphate in the cytosol. Phospholipase A2 (phosphatidate, n-C12:0) (periplasm) (EC 3.1.1.4), encoded by GJPNBCKF_03101.
- H2O + 1,2-ditetradecanoyl-sn-glycerol 3-phosphate => 2 H+ + Myristic acid + 1-tetradecanoyl-sn-glycerol 3-phosphate in the cytosol. Phospholipase A2 (phosphatidate, n-C14:0) (periplasm) (EC 3.1.1.4), encoded by GJPNBCKF_03101.
- H2O + 1,2-ditetradec-7-enoyl-sn-glycerol 3-phosphate => H+ + 1-tetradec-7-enoyl-sn-glycerol 3-phosphate + tetradecenoate in the cytosol. Phospholipase A2 (phosphatidate, n-C14:1) (periplasm) (EC 3.1.1.4), encoded by GJPNBCKF_03101.
- H2O + 1,2-dihexadecanoyl-sn-glycerol 3-phosphate => H+ + Palmitate + 1-hexadecanoyl-sn-glycerol 3-phosphate in the cytosol. Phospholipase A2 (phosphatidate, n-C16:0) (periplasm) (EC 3.1.1.4), encoded by GJPNBCKF_03101.
- H2O + 1,2-dihexadec-9-enoyl-sn-glycerol 3-phosphate => H+ + 1-hexadec-9-enoyl-sn-glycerol 3-phosphate + hexadecenoate in the cytosol. Phospholipase A2 (phosphatidate, n-C16:1) (periplasm) (EC 3.1.1.4), encoded by GJPNBCKF_03101.
- H2O + 1,2-dioctadecanoyl-sn-glycerol 3-phosphate => 2 H+ + 1-octadecanoyl-sn-glycerol 3-phosphate + ocdca in the cytosol. Phospholipase A2 (phosphatidate, n-C18:0) (periplasm) (EC 3.1.1.4), encoded by GJPNBCKF_03101.
- H2O + 1,2-dioctadec-11-enoyl-sn-glycerol 3-phosphate => H+ + 1-octadec-11-enoyl-sn-glycerol 3-phosphate + octadecenoate in the cytosol. Phospholipase A2 (phosphatidate, n-C18:1) (periplasm) (EC 3.1.1.4), encoded by GJPNBCKF_03101.
- H2O + phosphatidylethanolamine didodecanoyl => H+ + ddca + 1-Acyl-sn-glycero-3-phosphoethanolamine dodecanoyl in the cytosol. Phospholipase A2 (phosphatidylethanolamine, n-C12:0) (periplasm) (EC 3.1.1.4), encoded by GJPNBCKF_03101.
- H2O + phosphatidylethanolamine ditetradecanoyl => H+ + Myristic acid + 1-Acyl-sn-glycero-3-phosphoethanolamine tetradecanoyl in the cytosol. Phospholipase A2 (phosphatidylethanolamine, n-C14:0) (periplasm) (EC 3.1.1.4), encoded by GJPNBCKF_03101.
- H2O + phosphatidylethanolamine ditetradec-7-enoyl => H+ + tetradecenoate + 1-Acyl-sn-glycero-3-phosphoethanolamine tetradec-7-enoyl in the cytosol. Phospholipase A2 (phosphatidylethanolamine, n-C14:1) (periplasm) (EC 3.1.1.4), encoded by GJPNBCKF_03101.
- H2O + phosphatidylethanolamine dihexadecanoyl => H+ + Palmitate + 1-Acyl-sn-glycero-3-phosphoethanolamine hexadecanoyl in the cytosol. Phospholipase A2 (phosphatidylethanolamine, n-C16:0) (periplasm) (EC 3.1.1.4), encoded by GJPNBCKF_03101.
- H2O + phosphatidylethanolamine dihexadec-9enoyl => H+ + hexadecenoate + 1-Acyl-sn-glycero-3-phosphoethanolamine hexadec-9-enoyl in the cytosol. Phospholipase A2 (phosphatidylethanolamine, n-C16:1) (periplasm) (EC 3.1.1.4), encoded by GJPNBCKF_03101.
- H2O + phosphatidylethanolamine dioctadec-11-enoyl => H+ + octadecenoate + L-2-Lysophosphatidylethanolamine in the cytosol. Phospholipase A2 (phosphatidylethanolamine, n-C18:1) (periplasm) (EC 3.1.1.4), encoded by GJPNBCKF_03101.
- H2O + Phosphatidylglycerol didodecanoyl => H+ + ddca + 1-Acyl-sn-glycero-3-phosphoglycerol dodecanoyl in the cytosol. Phospholipase A2 (phosphatidylglycerol, n-C12:0) (periplasm) (EC 3.1.1.4), encoded by GJPNBCKF_03101.
- H2O + Phosphatidylglycerol ditetradecanoyl => H+ + Myristic acid + 1-Acyl-sn-glycero-3-phosphoglycerol tetradecanoyl in the cytosol. Phospholipase A2 (phosphatidylglycerol, n-C14:0) (periplasm) (EC 3.1.1.4), encoded by GJPNBCKF_03101.
- H2O + Phosphatidylglycerol ditetradec-7-enoyl => H+ + tetradecenoate + 1-Acyl-sn-glycero-3-phosphoglycerol tetradec-7-enoyl in the cytosol. Phospholipase A2 (phosphatidylglycerol, n-C14:1) (periplasm) (EC 3.1.1.4), encoded by GJPNBCKF_03101.
- H2O + Phosphatidylglycerol dihexadecanoyl => H+ + Palmitate + 1-Acyl-sn-glycero-3-phosphoglycerol hexadecanoyl in the cytosol. Phospholipase A2 (phosphatidylglycerol, n-C16:0) (periplasm) (EC 3.1.1.4), encoded by GJPNBCKF_03101.
- H2O + Phosphatidylglycerol dihexadec-9-enoyl => H+ + hexadecenoate + 1-Acyl-sn-glycero-3-phosphoglycerol hexadec-9-enoyl in the cytosol. Phospholipase A2 (phosphatidylglycerol, n-C16:1) (periplasm) (EC 3.1.1.4), encoded by GJPNBCKF_03101.
- H2O + Phosphatidylglycerol dioctadecanoyl => H+ + ocdca + 1-Acyl-sn-glycero-3-phosphoglycerol octadecanoyl in the cytosol. Phospholipase A2 (phosphatidylglycerol, n-C18:0) (periplasm) (EC 3.1.1.4), encoded by GJPNBCKF_03101.
- H2O + Phosphatidylglycerol dioctadec-11-enoyl => H+ + octadecenoate + 1-Acyl-sn-glycero-3-phosphoglycerol octadec-11-enoyl in the cytosol. Phospholipase A2 (phosphatidylglycerol, n-C18:1) (periplasm) (EC 3.1.1.4), encoded by GJPNBCKF_03101.